One subsystem of 2702.336 (emmamglass/bacterialvaginosis_interactions), a genome-scale metabolic model of Gardnerella vaginalis: 15 reactions and 20 genes.
The model file names no subsystems; reactions are grouped by the subsystem or pathway that their identifiers have in BiGG, VMH, KEGG or MetaCyc, so a group may be only a fragment of its pathway.
Identifiers like gva:HMPREF0424_0908 are KEGG genes, often of other species, which seem to stand in for this genome's matching genes.

1. 3-PGK, EC 2.7.2.3
   3-Phosphoglycerate + ATP <-> ADP + 1,3-Bisphospho-D-glycerate  (cytosol)
   Genes: gva:HMPREF0424_0908 or dsd:GD606_04755

2. 3-phosphoglyceraldehyde dehydrogenase, EC 1.2.1.12, 1.2.1.59
   NAD + Phosphate + Glyceraldehyde3-phosphate <-> NADH + H+ + 1,3-Bisphospho-D-glycerate  (cytosol)
   Genes: gva:HMPREF0424_0471

3. Phosphoglucomutase, EC 5.4.2.2, 5.4.2.5
   Glucose-1-phosphate <-> D-glucose-6-phosphate  (cytosol)
   Genes: gvg:HMPREF0421_20388 or sll:SLITO_v1c08020

4. Glucose-6-Phosphate Isomerase, EC 5.1.3.15, 5.3.1.9
   D-glucose-6-phosphate <-> beta-D-Glucose 6-phosphate  (cytosol)
   Genes: sniv:SFSGTM_15350 or gva:HMPREF0424_0343

5. Glucose-6-Phosphate Isomerase, EC 5.3.1.9
   beta-D-Glucose 6-phosphate <-> D-fructose-6-phosphate  (cytosol)
   Genes: sniv:SFSGTM_15350 or gva:HMPREF0424_0343

6. RXN-6182, EC 5.3.1.9
   6-O-phosphonato-alpha-D-glucopyranose <-> 6-O-phosphonato-beta-D-fructofuranose  (cytosol)
   Genes: sniv:SFSGTM_15350 or gva:HMPREF0424_0343

7. 1,6-Diphosphofructose aldolase, EC 4.1.2.13
   1,6-di-O-phosphonato-beta-D-fructofuranose <-> Glycerone-phosphate + Glyceraldehyde3-phosphate  (cytosol)
   Genes: gva:HMPREF0424_0114

8. Triosephosphate Isomerase, EC 5.3.1.1
   Glyceraldehyde3-phosphate <-> Glycerone-phosphate  (cytosol)
   Genes: tgy:X802_05030 or gva:HMPREF0424_0907

9. 2-Phospho-D-glycerate 2,3-phosphomutase, EC 5.4.2.1, 5.4.2.11, 5.4.2.12
   3-Phosphoglycerate <-> 2-Phospho-D-glycerate  (cytosol)
   Genes: bcho:BcFMB_06125 or bths:CNY62_11350 or mib:UY43_C0001G0586 or gvg:HMPREF0421_20538

10. 14-3-2-protein, EC 4.2.1.11
   2-Phospho-D-glycerate <-> H2O + Phosphoenolpyruvate  (cytosol)
   Genes: gva:HMPREF0424_0662

11. ATP:pyruvate 2-O-phosphotransferase, EC 2.7.1.40
   ADP + Phosphoenolpyruvate + H+ <-> ATP + Pyruvate  (cytosol)
   Genes: gva:HMPREF0424_0607

12. pyruvate dehydrogenase E1 component alpha subunit, EC 1.2.4.1, 2.2.1.6, 4.1.1.1
   Pyruvate + TPP + H+ -> CO2 + 2-Hydroxyethyl-ThPP  (cytosol)
   Genes: gva:HMPREF0424_1043

13. (S)-Lactate:NAD+ oxidoreductase, EC 1.1.1.27
   L-Lactate + NAD <-> NADH + Pyruvate + H+  (cytosol)
   Genes: gva:HMPREF0424_0663

14. Alpha-D-Glucose-1-Phosphate Phosphohydrolase, EC 3.1.3.10
   H2O + Glucose-1-phosphate -> Phosphate + ALPHA-D-GLUCOSE  (cytosol)
   Genes: gvh:HMPREF9231_1023

15. ALCOHOL-DEHYDROG-RXN, EC 1.1.1.1, 1.1.1.71
   Ethanol + NAD <-> NADH + H+ + Acetaldehyde  (cytosol)
   Genes: gva:HMPREF0424_0254

Genes: gva:HMPREF0424_0908, dsd:GD606_04755, tgy:X802_05030, gva:HMPREF0424_0907, gva:HMPREF0424_0607, gvg:HMPREF0421_20388, sll:SLITO_v1c08020, gva:HMPREF0424_0471, sniv:SFSGTM_15350, gva:HMPREF0424_0343, gva:HMPREF0424_0114, gva:HMPREF0424_1043, bcho:BcFMB_06125, bths:CNY62_11350, mib:UY43_C0001G0586, gvg:HMPREF0421_20538, gvh:HMPREF9231_1023, gva:HMPREF0424_0662, gva:HMPREF0424_0663, gva:HMPREF0424_0254

Subsystem: Glycolysis / Gluconeogenesis